One subsystem of GCA_000012845.1 (dienerlab/2026_strain_course), a genome-scale metabolic model of an organism or community that the file does not name: 76 reactions and 12 genes.

reaction | equation | compartment | EC | gene rule | PMID
6-Carboxyhexanoyl-CoA:L-alanine C-carboxyhexanoyltransferase (decarboxylating) | H+ + L-Alanine + Pimeloyl-CoA -> CO2 + CoA + 8-Amino-7-oxononanoate | cytosol | 2.3.1.47 | CP000140_1_1249 or CP000140_1_1905 or CP000140_1_1943 or CP000140_1_2968 | -
Dodecanoyl-[acyl-carrier protein]:malonyl-CoA C-acyltransferase(decarboxylating, oxoacyl- and enoyl-reducing) | H+ + NADH + (2E)-Dodecenoyl-[acp] -> NAD + Dodecanoyl-ACP | cytosol | 2.3.1.85, 2.3.1.86 | CP000140_1_1632 or CP000140_1_2286 or CP000140_1_2777 or CP000140_1_2794 or CP000140_1_614 | -
dodecanoyl-[acyl-carrier-protein]:malonyl-[acyl-carrier-protein] C-acyltransferase (decarboxylating) | H+ + Dodecanoyl-ACP + Malonyl-acyl-carrierprotein- -> CO2 + 3-oxotetradecanoyl-acp + ACP | cytosol | 2.3.1.85, 2.3.1.86 | CP000140_1_2286 or CP000140_1_2469 or CP000140_1_2777 or CP000140_1_2794 or CP000140_1_2848 or CP000140_1_614 | -
(3R)-3-Hydroxytetradecanoyl-[acyl-carrier-protein]:NADP+ oxidoreductase | NADP + HMA <-> H+ + NADPH + 3-oxotetradecanoyl-acp | cytosol | 2.3.1.85, 2.3.1.86 | CP000140_1_2286 or CP000140_1_2777 or CP000140_1_2794 or CP000140_1_614 | -
(3R)-3-Hydroxybutanoyl-[acyl-carrier-protein] hydro-lyase | (R)-3-Hydroxybutanoyl-[acyl-carrier protein] -> H2O + But-2-enoyl-[acyl-carrier protein] | cytosol | 4.2.1.59 | CP000140_1_2137 | -
Butyryl-[acyl-carrier protein]:malonyl-CoA C-acyltransferase(decarboxylating, oxoacyl- and enoyl-reducing) | H+ + NADH + But-2-enoyl-[acyl-carrier protein] -> NAD + Butyryl-ACP | cytosol | 2.3.1.85, 2.3.1.86 | CP000140_1_1632 or CP000140_1_2286 or CP000140_1_2777 or CP000140_1_2794 or CP000140_1_614 | -
butyryl-[acyl-carrier protein]:malonyl-[acyl-carrier-protein] C-acyltransferase (decarboxylating) | H+ + Butyryl-ACP + Malonyl-acyl-carrierprotein- -> CO2 + 3-Oxohexanoyl-[acp] + ACP | cytosol | 2.3.1.85, 2.3.1.86 | CP000140_1_2286 or CP000140_1_2469 or CP000140_1_2777 or CP000140_1_2794 or CP000140_1_2848 or CP000140_1_614 | -
(3R)-3-Hydroxyhexanoyl-[acyl-carrier-protein]:NADP+ oxidoreductase | NADP + D-3-Hydroxyhexanoyl-[acp] <-> H+ + NADPH + 3-Oxohexanoyl-[acp] | cytosol | 2.3.1.85, 2.3.1.86 | CP000140_1_2286 or CP000140_1_2777 or CP000140_1_2794 or CP000140_1_614 | -
3-hydroxyacyl-[acyl-carrier-protein] dehydratase (n-C4:0) | (R)-3-Hydroxyacyl-[acyl-carrier protein] <-> H2O + But-2-enoyl-[acyl-carrier protein] | cytosol | 4.2.1.59 | CP000140_1_2137 | -
(3R)-3-Hydroxybutanoyl-[acyl-carrier-protein] hydro-lyase | D-3-Hydroxyhexanoyl-[acp] <-> H2O + (2E)-Hexenoyl-[acp] | cytosol | 2.3.1.85, 2.3.1.86 | CP000140_1_2137 or CP000140_1_2286 or CP000140_1_2777 or CP000140_1_2794 or CP000140_1_614 | -
Hexanoyl-[acyl-carrier protein]:malonyl-CoA C-acyltransferase(decarboxylating, oxoacyl- and enoyl-reducing) | H+ + NADH + (2E)-Hexenoyl-[acp] -> NAD + Hexanoyl-ACP | cytosol | 2.3.1.85, 2.3.1.86 | CP000140_1_1632 or CP000140_1_2286 or CP000140_1_2777 or CP000140_1_2794 or CP000140_1_614 | -
hexanoyl-[acyl-carrier protein]:malonyl-[acyl-carrier-protein] C-acyltransferase (decarboxylating) | H+ + Hexanoyl-ACP + Malonyl-acyl-carrierprotein- -> CO2 + 3-oxooctanoyl-acp + ACP | cytosol | 2.3.1.85, 2.3.1.86 | CP000140_1_2286 or CP000140_1_2469 or CP000140_1_2777 or CP000140_1_2794 or CP000140_1_2848 or CP000140_1_614 | -
(3R)-3-Hydroxyoctanoyl-[acyl-carrier-protein]:NADP+ oxidoreductase | NADP + (R)-3-Hydroxyoctanoyl-[acyl-carrier protein] <-> H+ + NADPH + 3-oxooctanoyl-acp | cytosol | 2.3.1.85, 2.3.1.86 | CP000140_1_2286 or CP000140_1_2777 or CP000140_1_2794 or CP000140_1_614 | -
(3R)-3-Hydroxypalmitoyl-[acyl-carrier-protein] hydro-lyase | R-3-hydroxypalmitoyl-acyl-carrierprotein- <-> H2O + (2E)-Hexadecenoyl-[acp] | cytosol | 2.3.1.85, 2.3.1.86 | CP000140_1_2137 or CP000140_1_2286 or CP000140_1_2777 or CP000140_1_2794 or CP000140_1_614 | -
Hexadecanoyl-[acyl-carrier protein]:malonyl-CoA C-acyltransferase(decarboxylating, oxoacyl- and enoyl-reducing) | H+ + NADH + (2E)-Hexadecenoyl-[acp] -> NAD + hexadecanoyl-acp | cytosol | 2.3.1.85, 2.3.1.86 | CP000140_1_1632 or CP000140_1_2286 or CP000140_1_2777 or CP000140_1_2794 or CP000140_1_614 | -
trans hexadecenoyl-[acp] reductase | H+ + NADH + (2E)-Hexadecenoyl-[acp] -> NAD + Palmitoyl-ACP | cytosol | 1.3.1.9 | CP000140_1_1632 | -
3-oxoacyl-[acyl-carrier-protein] synthase (n-C18:0) | H+ + Malonyl-acyl-carrierprotein- + Palmitoyl-ACP -> CO2 + ACP + 3-Oxooctadecanoyl-[acyl-carrier protein] | cytosol | 2.3.1.179, 2.3.1.41 | CP000140_1_2848 | -
3-oxoacyl-[acyl-carrier-protein] reductase (n-C18:0) | H+ + NADPH + 3-Oxooctadecanoyl-[acyl-carrier protein] <-> NADP + R-3-Hydroxyoctadecanoyl-acyl-carrierprotein- | cytosol | 1.1.1.100 | - | -
3-hydroxyacyl-[acyl-carrier-protein] dehydratase (n-C18:0) | R-3-Hydroxyoctadecanoyl-acyl-carrierprotein- -> H2O + trans-octadec-2-enoyl-[acyl-carrier protein] | cytosol | 4.2.1.59 | CP000140_1_2137 | -
(3R)-3-Hydroxybutanoyl-[acyl-carrier-protein] hydro-lyase | (R)-3-Hydroxyoctanoyl-[acyl-carrier protein] -> H2O + (2E)-Octenoyl-[acp] | cytosol | 2.3.1.85, 2.3.1.86 | CP000140_1_2137 or CP000140_1_2286 or CP000140_1_2777 or CP000140_1_2794 or CP000140_1_614 | -
Octanoyl-[acyl-carrier protein]:malonyl-CoA C-acyltransferase(decarboxylating, oxoacyl- and enoyl-reducing) | H+ + NADH + (2E)-Octenoyl-[acp] -> NAD + Octanoyl-ACP | cytosol | 2.3.1.85, 2.3.1.86 | CP000140_1_1632 or CP000140_1_2286 or CP000140_1_2777 or CP000140_1_2794 or CP000140_1_614 | -
Octanoyl-[acyl-carrier protein]:malonyl-[acyl-carrier-protein] C-acyltransferase (decarboxylating) | H+ + Octanoyl-ACP + Malonyl-acyl-carrierprotein- -> CO2 + 3-oxodecanoyl-acp + ACP | cytosol | 2.3.1.85, 2.3.1.86 | CP000140_1_2286 or CP000140_1_2469 or CP000140_1_2777 or CP000140_1_2794 or CP000140_1_2848 or CP000140_1_614 | -
(3R)-3-Hydroxydecanoyl-[acyl-carrier-protein]:NADP+ oxidoreductase | H+ + NADPH + 3-oxodecanoyl-acp -> NADP + (R)-3-Hydroxydecanoyl-[acyl-carrier protein] | cytosol | 2.3.1.85, 2.3.1.86 | CP000140_1_2286 or CP000140_1_2777 or CP000140_1_2794 or CP000140_1_614 | -
(3R)-3-Hydroxybutanoyl-[acyl-carrier-protein] hydro-lyase | (R)-3-Hydroxydecanoyl-[acyl-carrier protein] <-> H2O + (2E)-Decenoyl-[acp] | cytosol | 2.3.1.85, 2.3.1.86 | CP000140_1_2137 or CP000140_1_2286 or CP000140_1_2777 or CP000140_1_2794 or CP000140_1_614 | -
Decanoyl-[acyl-carrier protein]:malonyl-CoA C-acyltransferase(decarboxylating, oxoacyl- and enoyl-reducing) | H+ + NADH + (2E)-Decenoyl-[acp] -> NAD + Decanoyl-ACP | cytosol | 2.3.1.85, 2.3.1.86 | CP000140_1_1632 or CP000140_1_2286 or CP000140_1_2777 or CP000140_1_2794 or CP000140_1_614 | -
Decanoyl-[acyl-carrier protein]:malonyl-[acyl-carrier-protein] C-acyltransferase (decarboxylating) | H+ + Decanoyl-ACP + Malonyl-acyl-carrierprotein- -> CO2 + 3-oxododecanoyl-acp + ACP | cytosol | 2.3.1.85, 2.3.1.86 | CP000140_1_2286 or CP000140_1_2469 or CP000140_1_2777 or CP000140_1_2794 or CP000140_1_2848 or CP000140_1_614 | -
(3R)-3-Hydroxydodecanoyl-[acyl-carrier-protein]:NADP+ oxidoreductase | NADP + D-3-Hydroxydodecanoyl-[acp] <-> H+ + NADPH + 3-oxododecanoyl-acp | cytosol | 2.3.1.85, 2.3.1.86 | CP000140_1_2286 or CP000140_1_2777 or CP000140_1_2794 or CP000140_1_614 | -
(3R)-3-Hydroxypalmitoyl-[acyl-carrier-protein] hydro-lyase | HMA <-> H2O + (2E)-Tetradecenoyl-[acp] | cytosol | 2.3.1.85, 2.3.1.86 | CP000140_1_2137 or CP000140_1_2286 or CP000140_1_2777 or CP000140_1_2794 or CP000140_1_614 | -
Tetradecanoyl-[acyl-carrier protein]:malonyl-CoA C-acyltransferase(decarboxylating, oxoacyl- and enoyl-reducing) | H+ + NADH + (2E)-Tetradecenoyl-[acp] -> NAD + Myristoyl-ACP | cytosol | 2.3.1.85, 2.3.1.86 | CP000140_1_1632 or CP000140_1_2286 or CP000140_1_2777 or CP000140_1_2794 or CP000140_1_614 | -
Tetradecanoyl-[acyl-carrier protein]:malonyl-[acyl-carrier-protein] C-acyltransferase (decarboxylating) | H+ + Myristoyl-ACP + Malonyl-acyl-carrierprotein- -> CO2 + 3-oxohexadecanoyl-acp + ACP | cytosol | 2.3.1.85, 2.3.1.86 | CP000140_1_2286 or CP000140_1_2469 or CP000140_1_2777 or CP000140_1_2794 or CP000140_1_2848 or CP000140_1_614 | -
(3R)-3-Hydroxypalmitoyl-[acyl-carrier-protein]:NADP+ oxidoreductase | NADP + R-3-hydroxypalmitoyl-acyl-carrierprotein- <-> H+ + NADPH + 3-oxohexadecanoyl-acp | cytosol | 2.3.1.85, 2.3.1.86 | CP000140_1_2286 or CP000140_1_2777 or CP000140_1_2794 or CP000140_1_614 | -
(3R)-3-Hydroxybutanoyl-[acyl-carrier protein]:NADP+ oxidoreductase | NADP + (R)-3-Hydroxybutanoyl-[acyl-carrier protein] <-> H+ + NADPH + Acetoacetyl-ACP | cytosol | 2.3.1.85, 2.3.1.86 | CP000140_1_2286 or CP000140_1_2777 or CP000140_1_2794 or CP000140_1_614 | -
Acyl-[acyl-carrier-protein]:malonyl-[acyl-carrier-protein] C-acyltransferase (decarboxylating) | H+ + Malonyl-acyl-carrierprotein- + Acetyl-ACP -> CO2 + Acetoacetyl-ACP + ACP | cytosol | 2.3.1.85, 2.3.1.86 | CP000140_1_2286 or CP000140_1_2469 or CP000140_1_2777 or CP000140_1_2794 or CP000140_1_2848 or CP000140_1_614 | -
4-methyl-3-oxo-hexanoyl-ACP:NADP+ oxidoreductase | H+ + NADPH + 4-methyl-3-oxo-hexanoyl-ACP <-> NADP + 4-methyl-3-hydroxy-hexanoyl-ACP | cytosol | 1.1.1.100 | - | -
6-methyl-3-oxo-octanoyl-ACP:NADP+ oxidoreductase | H+ + NADPH + 6-methyl-3-oxo-octanoyl-ACP <-> NADP + 6-methyl-3-hydroxy-octanoyl-ACP | cytosol | 1.1.1.100 | - | -
8-methyl-3-oxo-decanoyl-ACP:NADP+ oxidoreductase | H+ + NADPH + 8-methyl-3-oxo-decanoyl-ACP <-> NADP + 8-methyl-3-hydroxy-decanoyl-ACP | cytosol | 1.1.1.100 | - | -
10-methyl-3-oxo-dodecanoyl-ACP:NADP+ oxidoreductase | H+ + NADPH + 10-methyl-3-oxo-dodecanoyl-ACP <-> NADP + 10-methyl-3-hydroxy-dodecanoyl-ACP | cytosol | 1.1.1.100 | - | -
12-methyl-3-oxo-tetra-decanoyl-ACP:NADP+ oxidoreductase | H+ + NADPH + 12-methyl-3-oxo-tetra-decanoyl-ACP <-> NADP + 12-methyl-3-hydroxy-tetra-decanoyl-ACP | cytosol | 1.1.1.100 | - | -
14-methyl-3-oxo-hexa-decanoyl-ACP:NADP+ oxidoreductase | H+ + NADPH + 14-methyl-3-oxo-hexa-decanoyl-ACP <-> NADP + 14-methyl-3-hydroxy-hexa-decanoyl-ACP | cytosol | 1.1.1.100 | - | -
5-methyl-3-oxo-hexanoyl-ACP:NADP+ oxidoreductase | H+ + NADPH + 5-methyl-3-oxo-hexanoyl-ACP <-> NADP + 5-methyl-3-hydroxy-hexanoyl-ACP | cytosol | 1.1.1.100 | - | -
7-methyl-3-oxo-octanoyl-ACP:NADP+ oxidoreductase | H+ + NADPH + 7-methyl-3-oxo-octanoyl-ACP <-> NADP + 7-methyl-3-hydroxy-octanoyl-ACP | cytosol | 1.1.1.100 | - | -
9-methyl-3-oxo-decanoyl-ACP:NADP+ oxidoreductase | H+ + NADPH + 9-methyl-3-oxo-decanoyl-ACP <-> NADP + 9-methyl-3-hydroxy-decanoyl-ACP | cytosol | 1.1.1.100 | - | -
11-methyl-3-oxo-dodecanoyl-ACP:NADP+ oxidoreductase | H+ + NADPH + 11-methyl-3-oxo-dodecanoyl-ACP <-> NADP + 11-methyl-3-hydroxy-dodecanoyl-ACP | cytosol | 1.1.1.100 | - | -
13-methyl-3-oxo-tetra-decanoyl-ACP:NADP+ oxidoreductase | H+ + NADPH + 13-methyl-3-oxo-tetra-decanoyl-ACP <-> NADP + 13-methyl-3-hydroxy-tetra-decanoyl-ACP | cytosol | 1.1.1.100 | - | -
15-methyl-3-oxo-hexa-decanoyl-ACP:NADP+ oxidoreductase | H+ + NADPH + 15-methyl-3-oxo-hexa-decanoyl-ACP <-> NADP + 15-methyl-3-hydroxy-hexa-decanoyl-ACP | cytosol | 1.1.1.100 | - | -
4-methyl-3-oxo-pentanoyl-ACP:NADP+ oxidoreductase | H+ + NADPH + 4-methyl-3-oxo-pentanoyl-ACP <-> NADP + 4-methyl-3-hydroxy-pentanoyl-ACP | cytosol | 1.1.1.100 | - | -
6-methyl-3-oxo-heptanoyl-ACP:NADP+ oxidoreductase | H+ + NADPH + 6-methyl-3-oxo-heptanoyl-ACP <-> NADP + 6-methyl-3-hydroxy-heptanoyl-ACP | cytosol | 1.1.1.100 | - | -
8-methyl-3-oxo-nonanoyl-ACP:NADP+ oxidoreductase | H+ + NADPH + 8-methyl-3-oxo-nonanoyl-ACP <-> NADP + 8-methyl-3-hydroxy-nonanoyl-ACP | cytosol | 1.1.1.100 | - | -
10-methyl-3-oxo-undecanoyl-ACP:NADP+ oxidoreductase | H+ + NADPH + 10-methyl-3-oxo-undecanoyl-ACP <-> NADP + 10-methyl-3-hydroxy-undecanoyl-ACP | cytosol | 1.1.1.100 | - | -
12-methyl-3-oxo-tridecanoyl-ACP:NADP+ oxidoreductase | H+ + NADPH + 12-methyl-3-oxo-tridecanoyl-ACP <-> NADP + 12-methyl-3-hydroxy-tridecanoyl-ACP | cytosol | 1.1.1.100 | - | -
14-methyl-3-oxo-pentadecanoyl-ACP:NADP+ oxidoreductase | H+ + NADPH + 14-methyl-3-oxo-pentadecanoyl-ACP <-> NADP + 14-methyl-3-hydroxy-pentadecanoyl-ACP | cytosol | 1.1.1.100 | - | -
3-Hydroxyoctodecanoyl-ACP:NADP+ oxidoreductase | H+ + NADPH + 3-Oxooctodecanoyl-ACP <-> NADP + 3-Hydroxyoctodecanoyl-ACP | cytosol | 1.1.1.100 | - | -
acyl-[acyl-carrier-protein]:NAD+ oxidoreductase | H+ + NADH + trans-2,3-Dehydroacyl-[acyl-carrier protein] -> NAD + Acyl-[acyl-carrier protein] | cytosol | 1.3.1.9 | CP000140_1_1632 | -
(3R)-3-Hydroxypalmitoyl-[acyl-carrier protein] hydro-lyase | R-3-hydroxypalmitoyl-acyl-carrierprotein- <-> H2O + 2-Hexadecenoyl-[acyl-carrier protein] | cytosol | 4.2.1.59 | CP000140_1_2137 | -
rxn07579 | H+ + NADH + (2E)-Octadecenoyl-[acp] -> NAD + Stearoyl-[acyl-carrier protein] | cytosol | 1.3.1.9 | CP000140_1_1632 | -
3-oxoacyl-[acyl-carrier-protein] synthase (n-C12:1) | H+ + Malonyl-acyl-carrierprotein- + cis-dec-3-enoyl-[acyl-carrier protein] -> CO2 + ACP + 3-oxo-cis-dodec-5-enoyl-[acyl-carrier protein] | cytosol | 2.3.1.179, 2.3.1.41 | CP000140_1_2848 | -
3-oxoacyl-[acyl-carrier-protein] reductase (n-C12:1) | H+ + NADPH + 3-oxo-cis-dodec-5-enoyl-[acyl-carrier protein] <-> NADP + (R)-3-hydroxy-cis-dodec-5-enoyl-[acyl-carrier protein] | cytosol | 1.1.1.100 | - | -
3-hydroxyacyl-[acyl-carrier-protein] dehydratase (n-C12:1) | (R)-3-hydroxy-cis-dodec-5-enoyl-[acyl-carrier protein] -> H2O + trans-3-cis-5-dodecenoyl-[acyl-carrier protein] | cytosol | 4.2.1.59 | CP000140_1_2137 | -
enoyl-[acyl-carrier-protein] reductase (NADH) (n-C12:1) | H+ + NADH + trans-3-cis-5-dodecenoyl-[acyl-carrier protein] <-> NAD + cis-dodec-5-enoyl-[acyl-carrier protein] | cytosol | 1.3.1.9 | CP000140_1_1632 | -
3-oxoacyl-[acyl-carrier-protein] synthase (n-C14:1) | H+ + Malonyl-acyl-carrierprotein- + cis-dodec-5-enoyl-[acyl-carrier protein] -> CO2 + ACP + 3-oxo-cis-myristol-7-eoyl-[acyl-carrier protein] | cytosol | 2.3.1.179, 2.3.1.41 | CP000140_1_2848 | -
3-oxoacyl-[acyl-carrier-protein] reductase (n-C14:1) | H+ + NADPH + 3-oxo-cis-myristol-7-eoyl-[acyl-carrier protein] <-> NADP + (R)-3-hydroxy-cis-myristol-7-eoyl-[acyl-carrier protein] | cytosol | 1.1.1.100 | - | -
3-hydroxyacyl-[acyl-carrier-protein] dehydratase (n-C14:1) | (R)-3-hydroxy-cis-myristol-7-eoyl-[acyl-carrier protein] -> H2O + trans-3-cis-7-myristoleoyl-[acyl-carrier protein] | cytosol | 4.2.1.59 | CP000140_1_2137 | -
enoyl-[acyl-carrier-protein] reductase (NADH) (n-C14:1) | H+ + NADH + trans-3-cis-7-myristoleoyl-[acyl-carrier protein] <-> NAD + Tetradecenoyl-ACP | cytosol | 1.3.1.9 | CP000140_1_1632 | -
3-oxoacyl-[acyl-carrier-protein] synthase (n-C16:1) | H+ + Malonyl-acyl-carrierprotein- + Tetradecenoyl-ACP -> CO2 + ACP + 3-oxo-cis-palm-9-eoyl-[acyl-carrier protein] | cytosol | 2.3.1.179, 2.3.1.41 | CP000140_1_2848 | -
3-oxoacyl-[acyl-carrier-protein] reductase (n-C16:1) | H+ + NADPH + 3-oxo-cis-palm-9-eoyl-[acyl-carrier protein] <-> NADP + (R)-3-hydroxy-cis-palm-9-eoyl-[acyl-carrier protein] | cytosol | 1.1.1.100 | - | -
3-hydroxyacyl-[acyl-carrier-protein] dehydratase (n-C16:1) | (R)-3-hydroxy-cis-palm-9-eoyl-[acyl-carrier protein] -> H2O + trans-3-cis-9-palmitoleoyl-[acyl-carrier protein] | cytosol | 4.2.1.59 | CP000140_1_2137 | -
enoyl-[acyl-carrier-protein] reductase (NADH) (n-C16:1) | H+ + NADH + trans-3-cis-9-palmitoleoyl-[acyl-carrier protein] <-> NAD + Hexadecenoyl-ACP | cytosol | 1.3.1.9 | CP000140_1_1632 | -
3-oxoacyl-[acyl-carrier-protein] synthase (n-C18:1) | H+ + Malonyl-acyl-carrierprotein- + Hexadecenoyl-ACP -> CO2 + ACP + 3-oxo-cis-vacc-11-enoyl-[acyl-carrier protein] | cytosol | 2.3.1.179, 2.3.1.41 | CP000140_1_2848 | -
3-oxoacyl-[acyl-carrier-protein] reductase (n-C18:1) | H+ + NADPH + 3-oxo-cis-vacc-11-enoyl-[acyl-carrier protein] <-> NADP + (R)-3-hydroxy-cis-vacc-11-enoyl-[acyl-carrier protein] | cytosol | 1.1.1.100 | - | -
3-hydroxyacyl-[acyl-carrier-protein] dehydratase (n-C18:1) | (R)-3-hydroxy-cis-vacc-11-enoyl-[acyl-carrier protein] -> H2O + trans-3-cis-11-vacceoyl-[acyl-carrier protein] | cytosol | 4.2.1.59 | CP000140_1_2137 | -
enoyl-[acyl-carrier-protein] reductase (NADH) (n-C18:1) | H+ + NADH + trans-3-cis-11-vacceoyl-[acyl-carrier protein] <-> NAD + Octadecenoyl-ACP | cytosol | 1.3.1.9 | CP000140_1_1632 | -
b-ketoacyl synthetase (Iso-C14:0) | 12 H+ + 8 NADPH + 4 Malonyl-acyl-carrierprotein- + Iso-C6:0 ACP -> 4 CO2 + 4 H2O + 8 NADP + 4 ACP + Iso-C14:0 ACP | cytosol | 2.3.1.179, 2.3.1.41 | CP000140_1_2848 | -
b-ketoacyl synthetase (Iso-C15:0) | 12 H+ + 8 NADPH + 4 Malonyl-acyl-carrierprotein- + Iso-C7:0 ACP -> 4 CO2 + 4 H2O + 8 NADP + 4 ACP + iso-C15:0 ACP | cytosol | 2.3.1.179, 2.3.1.41 | CP000140_1_2848 | -
b-ketoacyl synthetase (C15:0) | 15 H+ + 10 NADPH + 5 Malonyl-acyl-carrierprotein- + Fatty Acid (n-C5:0 ACP) -> 5 CO2 + 5 H2O + 10 NADP + 5 ACP + pentadecanoyl-ACP (n-C15:0ACP) | cytosol | 2.3.1.179, 2.3.1.41 | CP000140_1_2848 | -
b-ketoacyl synthetase (Iso-C16:0) | 15 H+ + 10 NADPH + 5 Malonyl-acyl-carrierprotein- + Iso-C6:0 ACP -> 5 CO2 + 5 H2O + 10 NADP + 5 ACP + Iso-C16:0 ACP | cytosol | 2.3.1.179, 2.3.1.41 | CP000140_1_2848 | -
b-ketoacyl synthetase (C17:0) | 18 H+ + 12 NADPH + 6 Malonyl-acyl-carrierprotein- + Fatty Acid (n-C5:0 ACP) -> 6 CO2 + 6 H2O + 12 NADP + 6 ACP + heptadecanoyl-ACP (n-C17:0ACP) | cytosol | 2.3.1.179, 2.3.1.41 | CP000140_1_2848 | -

Genes: CP000140_1_1249, CP000140_1_1905, CP000140_1_1943, CP000140_1_2968, CP000140_1_1632, CP000140_1_2286, CP000140_1_2777, CP000140_1_2794, CP000140_1_614, CP000140_1_2137, CP000140_1_2469, CP000140_1_2848

Subsystem: 8-amino-7-oxononanoate biosynthesis I